FATTY ACID METABOLISM in an organism or community that the file does not name (part 4 of 7)
Subsystem of reduced_model_CF_WT_P2_Bio143 (LewisLabUCSD/iCHO3K), a genome-scale metabolic model of an organism or community that the file does not name. It holds 1343 reactions and 131 genes.

reaction | equation | compartment | EC | gene rule | PMID
ACOAD182n6Em: acyl-CoA dehydrogenase (n-6,C18:2) | FAD + 6Z,9Z-octadecadienoyl-CoA -> FADH2 + trans,trans,trans-2,9,12-octadecatrienoyl-coa | mitochondrion | - | Acadm or Acadl or Acadvl or Acad9 | -
3HAD182n6Em: 3-hydroxyacyl-CoA dehydratase (n-6,C18:2) | h2o + trans,trans,trans-2,9,12-octadecatrienoyl-coa -> (3S)-3-Hydroxylinoleoyl-CoA | mitochondrion | - | Hadha | -
3HDH182n6Em: 3-hydroxyacyl-CoA dehydrogenase (n-6,C18:2) | NAD+ + (3S)-3-Hydroxylinoleoyl-CoA -> H+ + NADH + 3-oxo-(9E,12E)-octadecadienoyl-CoA | mitochondrion | - | Hsd17b10 or Hadha or Hadh | -
ACACT182n6Em: acetyl-CoA C-acyltransferase (n-6,C18:2) | CoA + 3-oxo-(9E,12E)-octadecadienoyl-CoA -> acetyl-coa + trans7,10-hexadecadienoyl coenzyme a | mitochondrion | - | Acaa2 or Hadhb | -
ACOAD162n6em: acyl-CoA dehydrogenase (n-6,C16:2) | FAD + trans7,10-hexadecadienoyl coenzyme a -> FADH2 + trans,trans,trans-2,7,10-hexadecatrienoyl-coa | mitochondrion | - | Acadm or Acadl or Acadvl or Acad9 | -
3HAD162n6em: 3-hydroxyacyl-CoA dehydratase (n-6,C16:2) | h2o + trans,trans,trans-2,7,10-hexadecatrienoyl-coa -> (S)-3-Hydroxy-7Z,10Z-Hexadecadienoyl-CoA | mitochondrion | - | Hadha | -
3HDH162n6em: 3-hydroxyacyl-CoA dehydrogenase (n-6,C16:2) | NAD+ + (S)-3-Hydroxy-7Z,10Z-Hexadecadienoyl-CoA -> H+ + NADH + 3-Oxo-7Z,10Z-Hexadecadienoyl-CoA | mitochondrion | - | Hsd17b10 or Hadha or Hadh | -
ACACT162n6em: acetyl-CoA C-acyltransferase (n-6,C16:2) | CoA + 3-Oxo-7Z,10Z-Hexadecadienoyl-CoA -> acetyl-coa + trans5,8tetradecadienoyl coenzyme a | mitochondrion | - | Acaa2 or Hadhb | -
ACOAD142n6em: acyl-CoA dehydrogenase (n-6,C14:2) | FAD + trans5,8tetradecadienoyl coenzyme a -> FADH2 + trans,trans,trans-2,5,8-tetradecatrienoyl-coa | mitochondrion | - | Acadm or Acadl or Acadvl or Acad9 | -
3HAD142n6em: 3-hydroxyacyl-CoA dehydratase (n-6,C14:2) | h2o + trans,trans,trans-2,5,8-tetradecatrienoyl-coa -> (S)-3-hydroxy-(5E,8E)-tetradecadienoyl-CoA | mitochondrion | - | Hadha | -
3HDH142n6em: 3-hydroxyacyl-CoA dehydrogenase (n-6,C14:2) | NAD+ + (S)-3-hydroxy-(5E,8E)-tetradecadienoyl-CoA -> H+ + NADH + (S)-3-hydroxy-(5E,8E)-tetradecadienoyl-CoA | mitochondrion | - | Hsd17b10 or Hadha or Hadh | -
ACACT142n6em: acetyl-CoA C-acyltransferase (n-6,C14:2) | CoA + (S)-3-hydroxy-(5E,8E)-tetradecadienoyl-CoA -> acetyl-coa + trans 3,6 dodecadienoyl coenzyme a | mitochondrion | - | Acaa2 or Hadhb | -
FAOXTC122m: Dodecenoyl-CoA isomerase (n-6,C12:2) | trans 3,6 dodecadienoyl coenzyme a <-> trans 2,6 dodecadienoyl coenzyme a | mitochondrion | - | Eci1 | -
3HAD121n6em: 3-hydroxyacyl-CoA dehydratase (n-6,C12:1) | h2o + trans 2,6 dodecadienoyl coenzyme a -> (3s)-3-hydroxydodec-cis-6-enoyl-coa | mitochondrion | - | Hadha | -
THEXDDm: Hydrolysis of Trans7, 10-Hexadecadienoylcoa to 7Z, 10Z-Hexadecadienoic Acid | h2o + trans7,10-hexadecadienoyl coenzyme a -> CoA + H+ + 7z,10z-hexadecadienoic acid | mitochondrion | - | Acot13 | -
RE0512M: 3-hydroxyacyl-CoA dehydrogenase (n-6,C18:2) | NAD+ + (3S)-3-Hydroxylinoleoyl-CoA -> H+ + NADH + 3-oxolinoleoyl-coa; 3-oxo-(9z,12z)-9,12-octadecadienoyl coa | mitochondrion | - | Hadha | -
RE1531M: acetyl-CoA C-acyltransferase (n-6,C18:2) | CoA + 3-oxolinoleoyl-coa; 3-oxo-(9z,12z)-9,12-octadecadienoyl coa -> acetyl-coa + cis,cis-palmito-7,10-dienoyl coenzyme a | mitochondrion | - | Acaa2 or Hadhb | -
FAOXC162_7Z_10Zm: Beta oxidation of fatty acid | h2o + CoA + NAD+ + FAD + cis,cis-palmito-7,10-dienoyl coenzyme a -> acetyl-coa + H+ + NADH + FADH2 + cis,cis-myristo-5,8-dienoyl coenzyme a | mitochondrion | - | (Acadvl or Acadl) and Hadha and Hadhb | -
RE1517M: acyl-CoA dehydrogenase (n-6,C16:2) | FAD + cis,cis-palmito-7,10-dienoyl coenzyme a -> FADH2 + trans,cis,cis-2,7,10-hexadecatrienoyl-coa | mitochondrion | - | Acadl or Acadvl or Acad9 | -
RE1522M: 3-hydroxyacyl-CoA dehydratase (n-6,C16:2) | h2o + trans,cis,cis-2,7,10-hexadecatrienoyl-coa <-> (3S)-3-Hydroxy-cis,cis-palmito-7,10-dienoyl-CoA | mitochondrion | - | Hadha | -
RE1525M: 3-hydroxyacyl-CoA dehydrogenase (n-6,C16:2) | NAD+ + (3S)-3-Hydroxy-cis,cis-palmito-7,10-dienoyl-CoA -> H+ + NADH + 3-oxo-(7Z,10Z)-hexadecadienoyl-CoA | mitochondrion | - | Hadha | -
RE1532M: acetyl-CoA C-acyltransferase (n-6,C16:2) | CoA + 3-oxo-(7Z,10Z)-hexadecadienoyl-CoA -> acetyl-coa + cis,cis-myristo-5,8-dienoyl coenzyme a | mitochondrion | - | Acaa2 or Hadhb | -
RE1523M: 3-hydroxyacyl-CoA dehydratase (n-6,C18:2) | h2o + trans,cis,cis-2,9,12-octadecatrienoyl coenzyme a <-> (3S)-3-Hydroxylinoleoyl-CoA | mitochondrion | - | Hadha | -
HMR_3409: Enoyl Coenzyme A Hydratase | 8 h2o + 8 CoA + 8 NAD+ + 6 FAD + 6Z,9Z-octadecadienoyl-CoA -> 9 acetyl-coa + 8 H+ + 8 NADH + 6 FADH2 | mitochondrion | - | Hsd17b10 or Acadvl or Acadl or Acadm or Echs1 or Hadhb or Acaa2 or Acad9 | -
LNLCCPT1: Palmitoyl-CoA:L-carnitine O-palmitoyltransferase Fatty acid metabolism EC:2.3.1.21 | l-carnitine + linoleic coenzyme a <-> CoA + linoleyl carnitine | cytosol | - | Cpt1c or Cpt1b or Cpt1a | -
LNLCCRNt: transport into the mitochondria (carnitine) | linoleyl carnitine [cytosol] -> linoleyl carnitine [mitochondrion] | several | - | Slc25a20 | -
LNLCCPT2: carnitine transferase | CoA + linoleyl carnitine -> l-carnitine + linoleic coenzyme a | mitochondrion | - | Cpt2 | -
ACOATE1813m: mitochondrial acyl-CoA thioesterase (C18:13) | h2o + linoleic coenzyme a -> CoA + H+ + Linoleic Acid | mitochondrion | - | Acot7 or Acot11 or Acot13 or Them4 or Them5 | -
RE1514M: Long-Chain-Fatty-Acid- Coenzyme A Ligase | CoA + atp c10h12n5o13p3 + Linoleic Acid <-> amp c10h12n5o7p + diphosphate + linoleic coenzyme a | mitochondrion | - | Acsl4 or Acsl3 or Acsl1 or Acsl5 or Acsl6 | -
FAOXC182_9Z_12Zm: Beta oxidation of fatty acid | h2o + CoA + NAD+ + FAD + linoleic coenzyme a -> acetyl-coa + H+ + NADH + FADH2 + cis,cis-palmito-7,10-dienoyl coenzyme a | mitochondrion | - | (Acadl or Acadvl) and Hadha and Hadhb | -
FAOXC182C162m: Fatty Acid Beta Oxidation (C18:2->C16:2), Mitochondrial | h2o + CoA + NAD+ + FAD + linoleic coenzyme a -> acetyl-coa + H+ + NADH + FADH2 + 7,10-hexadecadienoyl coenzyme a | mitochondrion | - | (Acadl or Acadvl) and Hadha and Hadhb | -
FAOXC162C142m: Fatty Acid Beta Oxidation (C16:2->C14:2), Mitochondrial | h2o + CoA + NAD+ + FAD + 7,10-hexadecadienoyl coenzyme a -> acetyl-coa + H+ + NADH + FADH2 + cis,cis-myristo-5,8-dienoyl coenzyme a | mitochondrion | - | Acadvl and Hadha and Hadhb | -
RE1516M: acyl-CoA dehydrogenase (n-6,C18:2) | FAD + linoleic coenzyme a -> FADH2 + trans,cis,cis-2,9,12-octadecatrienoyl coenzyme a | mitochondrion | - | Acadl or Acadvl or Acad9 | -
LNLNCACPT1: carnitine O-palmitoyltransferase | l-carnitine + (9Z,12Z,15Z-Octadecatrienoyl) coenzyme A <-> CoA + alpha-linolenyl carnitine | cytosol | - | Cpt1c or Cpt1b or Cpt1a | -
LNLNCACRNt: transport into the mitochondria (carnitine) | alpha-linolenyl carnitine [cytosol] -> alpha-linolenyl carnitine [mitochondrion] | several | - | Slc25a20 | -
LNLNCACPT2: carnitine transferase | CoA + alpha-linolenyl carnitine -> l-carnitine + (9Z,12Z,15Z-Octadecatrienoyl) coenzyme A | mitochondrion | - | Cpt2 | -
3HAD183n3m: 3-hydroxyacyl-CoA dehydratase (n-3,C18:3) | h2o + (9Z,12Z,15Z-Octadecatrienoyl) coenzyme A <-> (S)-3-hyroxy-(9Z,12Z,15Z)-octadecatrienoyl-CoA | mitochondrion | - | Hadha | -
3HDH183n3m: 3-hydroxyacyl-CoA dehydrogenase (n-3,C18:3) | NAD+ + (S)-3-hyroxy-(9Z,12Z,15Z)-octadecatrienoyl-CoA -> H+ + NADH + 3-oxo-(9Z,12Z,15Z)-octadecatrienoyl-CoA | mitochondrion | - | Hadha | -
ACACT183n3m: acetyl-CoA C-acyltransferase (n-3,C18:3) | CoA + 3-oxo-(9Z,12Z,15Z)-octadecatrienoyl-CoA -> acetyl-coa + (7Z,10Z,13Z)-hexadecatrienoyl-CoA | mitochondrion | - | Acaa2 or Hadhb | -
ACOAD163n3m: acyl-CoA dehydrogenase (n-3,C16:3) | FAD + (7Z,10Z,13Z)-hexadecatrienoyl-CoA -> FADH2 + 2,7,10,13-hexadecatetraenoyl coenzyme a | mitochondrion | - | Acadl or Acadvl or Acad9 | -
3HAD163n3m: 3-hydroxyacyl-CoA dehydratase (n-3,C16:3) | h2o + 2,7,10,13-hexadecatetraenoyl coenzyme a <-> (S)-3-hydroxy-(7Z,10Z,13Z)-hexadecatrienoyl-CoA | mitochondrion | - | Hadha | -
3HDH163n3m: 3-hydroxyacyl-CoA dehydrogenase (n-3,C16:3) | NAD+ + (S)-3-hydroxy-(7Z,10Z,13Z)-hexadecatrienoyl-CoA -> H+ + NADH + 3-oxo-(7Z,10Z,13Z)-hexadecatrienoyl-CoA | mitochondrion | - | Hadha | -
ACACT163n3m: acetyl-CoA C-acyltransferase (n-3,C16:3) | CoA + 3-oxo-(7Z,10Z,13Z)-hexadecatrienoyl-CoA -> acetyl-coa + cis,cis,cis-5,8,11-tetradecatrienoyl-coa | mitochondrion | - | Acaa2 or Hadhb | -
ACOAD143n3m: acyl-CoA dehydrogenase (n-3,C14:3) | FAD + cis,cis,cis-5,8,11-tetradecatrienoyl-coa -> FADH2 + (2Z,5Z,8Z,11Z)-tetradecatetraenoyl-CoA | mitochondrion | - | Acadm or Acadl | -
3HAD143n3m: 3-hydroxyacyl-CoA dehydratase (n-3,C14:3) | h2o + (2Z,5Z,8Z,11Z)-tetradecatetraenoyl-CoA <-> (S)-3-hydroxy-(5Z,8Z,11Z)-tetradecatrienoyl-CoA | mitochondrion | - | Hadha | -
3HDH143n3m: 3-hydroxyacyl-CoA dehydrogenase (n-3,C14:3) | NAD+ + (S)-3-hydroxy-(5Z,8Z,11Z)-tetradecatrienoyl-CoA -> H+ + NADH + 3-oxo-(5Z,8Z,11Z)-tetradecatrienoyl-CoA | mitochondrion | - | Hadha | -
ACACT143n3m: acetyl-CoA C-acyltransferase (n-3,C14:3) | CoA + 3-oxo-(5Z,8Z,11Z)-tetradecatrienoyl-CoA -> acetyl-coa + cis,cis,cis-3,6,9-dodecatrienoyl-coa | mitochondrion | - | Acaa2 or Hadhb | -
DDCI123n3m: Dodecenoyl-CoA isomerase (n-3,C12:3) | cis,cis,cis-3,6,9-dodecatrienoyl-coa <-> (2e,6z,9z)-dodecatrienoyl-coa | mitochondrion | - | Eci2 or Eci1 | -
3HAD123n3m: 3-hydroxyacyl-CoA dehydratase (n-3,C12:3) | h2o + (2e,6z,9z)-dodecatrienoyl-coa <-> (S)-3-hydroxy-(6Z,9Z)-dodecadienoyl-CoA | mitochondrion | - | Hadha | -
3HDH123n3m: 3-hydroxyacyl-CoA dehydrogenase (n-3,C12:3) | NAD+ + (S)-3-hydroxy-(6Z,9Z)-dodecadienoyl-CoA -> H+ + NADH + (S)-3-hydroxy-(6Z,9Z)-dodecadienoyl-CoA | mitochondrion | - | Hadha | -
ACACT123n3m: acetyl-CoA C-acyltransferase (n-3,C12:3) | CoA + (S)-3-hydroxy-(6Z,9Z)-dodecadienoyl-CoA -> acetyl-coa + (4z,7z)-decadienoyl-coa | mitochondrion | - | Acaa2 or Hadhb | -
FAOXC102C103m: acyl-CoA dehydrogenase (n-3,C10:2) | FAD + (4z,7z)-decadienoyl-coa -> FADH2 + 2-trans-4-cis-7-cis-decatrienoyl-coa | mitochondrion | - | Acadl or Acadvl or Acad9 | -
FAOXC103C102m: 2,4 Dienoyl-CoA reductase (n-3,C10:2) | H+ + NADPH + 2-trans-4-cis-7-cis-decatrienoyl-coa <-> NADP+ + (3z,7z)-decadienoyl-coa | mitochondrion | - | Decr1 | -
DDCI102n3m: Dodecenoyl-CoA isomerase (n-3,C10:2) | 2-trans-7-cis-decadienoyl-coa <-> (3z,7z)-decadienoyl-coa | mitochondrion | - | Eci2 or Eci1 | -
HEXDTRm: Hydrolysis of 7, 10, 13-Hexadecatrienoylcoa to 7, 10, 13-Hexadecatrienoic Acid | h2o + (7Z,10Z,13Z)-hexadecatrienoyl-CoA -> CoA + H+ + (z,z,z)-7,10,13-hexadecatrienoic acid | mitochondrion | - | Acot7 or LOC100761464 or Acot13 | -
HMR_3426: Enoyl Coenzyme A Hydratase | 8 h2o + 8 CoA + 8 NAD+ + 5 FAD + (9Z,12Z,15Z-Octadecatrienoyl) coenzyme A -> 9 acetyl-coa + 8 H+ + 8 NADH + 5 FADH2 | mitochondrion | - | Hsd17b10 or Acadvl or Acadl or Acadm or Echs1 or Hadhb or Acaa2 or Acad9 | -
LNLNCGCPT1: carnitine O-palmitoyltransferase | l-carnitine + gamma-linolenoyl-coa <-> CoA + gamma-linolenyl carnitine | cytosol | - | Cpt1c or Cpt1b or Cpt1a | -
LNLNCGCRNt: transport into the mitochondria (carnitine) | gamma-linolenyl carnitine [cytosol] -> gamma-linolenyl carnitine [mitochondrion] | several | - | Slc25a20 | -
LNLNCGCPT2: carnitine transferase | CoA + gamma-linolenyl carnitine -> l-carnitine + gamma-linolenoyl-coa | mitochondrion | - | Cpt2 | -
NRVNCCPT1: carnitine O-palmitoyltransferase | l-carnitine + nervonyl coenzyme a <-> CoA + nervonyl carnitine; cis-15-tetracosenoyl carnitin 24:1 cis, | cytosol | - | Cpt1c or Cpt1b or Cpt1a | -
NRVNCCRNt: transport into the mitochondria (carnitine) | nervonyl carnitine; cis-15-tetracosenoyl carnitin 24:1 cis, [cytosol] -> nervonyl carnitine; cis-15-tetracosenoyl carnitin 24:1 cis, [mitochondrion] | several | - | Slc25a20 | -
NRVNCCPT2: carnitine transferase | CoA + nervonyl carnitine; cis-15-tetracosenoyl carnitin 24:1 cis, -> l-carnitine + nervonyl coa; (z)-tetracos-15-enoyl coa | mitochondrion | - | Cpt2 | -
OCD11COACPT1: transport of 11-octadecenoyl carnitine into the mitochondrial matrix | l-carnitine + cis-vaccenoyl CoA <-> CoA + 11-octadecenoyl carnitine | cytosol | - | Cpt1a or Cpt1b or Cpt1c | -
OCD11CRNCACT: transport of 11-octadecenoyl carnitine into the mitochondrial matrix | 11-octadecenoyl carnitine [cytosol] <-> 11-octadecenoyl carnitine [mitochondrion] | several | - | Slc25a20 | -
OCD11CRNCPT2: transport of 11-octadecenoyl carnitine into the mitochondrial matrix | CoA + 11-octadecenoyl carnitine -> l-carnitine + cis-vaccenoyl CoA | mitochondrion | - | Cpt2 | -
ACOAD181m: acyl-CoA dehydrogenase (n-c18:1(n-7)) | FAD + cis-vaccenoyl CoA -> FADH2 + (2E,9Z)-octadecadienoyl-CoA(4-) | mitochondrion | - | Acadm or Acadl or Acadvl or Acad9 | -
ACOATE1811m: acyl-coenzyme A thioesterase (n-C18:1CoA) | h2o + cis-vaccenoyl CoA -> CoA + H+ + trans-vaccenate | mitochondrion | - | Acot7 or Acot11 or Acot13 or Them4 or Them5 | -
FAOXC181_11Em: Beta oxidation fatty acid | h2o + CoA + NAD+ + FAD + cis-vaccenoyl CoA -> acetyl-coa + H+ + NADH + FADH2 + 9e-hexadecenoyl coenzyme a | mitochondrion | - | (Acadl or Acadvl) and Hadha and Hadhb | -
FAOXC161_9Em: Beta oxidation fatty acid | h2o + CoA + NAD+ + FAD + 9e-hexadecenoyl coenzyme a -> acetyl-coa + H+ + NADH + FADH2 + cis-7-tetradecenoyl-CoA | mitochondrion | - | (Acadvl or Acadl) and Hadha and Hadhb | -
FAOXC181C161m: Fatty Acid Beta Oxidation (C18:1->C16:1), Mitochondrial | h2o + CoA + NAD+ + FAD + cis-vaccenoyl CoA -> acetyl-coa + H+ + NADH + FADH2 + hexadec-2-enoyl-CoA | mitochondrion | - | (Acadl or Acadvl) and Hadha and Hadhb | -
PTDCACRNCPT1: carnitine fatty-acyl transferase | l-carnitine + pentadecanoyl coenzyme a <-> CoA + pendtadenoyl carnitine | cytosol | - | Cpt1a or Cpt1b or Cpt1c | -
PTDCACRNt: pentadecanoate transport into the mitochondria | pendtadenoyl carnitine [cytosol] -> pendtadenoyl carnitine [mitochondrion] | several | - | Slc25a20 | -
PTDCACRNCPT2: pentadecanoate transport into the mitochondria | CoA + pendtadenoyl carnitine -> l-carnitine + pentadecanoyl coenzyme a | mitochondrion | - | Cpt2 | -
r0431: Malonylcoa->Malonylcarnitine | H+ + l-carnitine + malonyl coa c24h33n7o19p3s <-> CoA + Malonylcarnitine | cytosol | - | Cpt1b or Cpt1a or Cpt1c or Cpt2 | -
RTOTAL2CRNCPT1: carnitine fatty-acyl transferase | l-carnitine + rtotal2coa c <-> CoA + rtotal2crn | cytosol | - | Cpt1c or Cpt1b or Cpt1a | -
RTOTAL2CRNt: R group transport into the mitochondria | rtotal2crn [cytosol] -> rtotal2crn [mitochondrion] | several | - | Slc25a20 | -
RTOTAL2CRNCPT2: R group transport into the mitochondria | CoA + rtotal2crn -> l-carnitine + rtotal2coa | mitochondrion | - | Cpt2 | -
RTOTAL3CRNCPT1: carnitine fatty-acyl transferase | l-carnitine + rtotal3coa c <-> CoA + rtotal3crn c | cytosol | - | Cpt1c or Cpt1b or Cpt1a | -
RTOTAL3CRNt: R group transport into the mitochondria | rtotal3crn c [cytosol] -> rtotal3crn c [mitochondrion] | several | - | Slc25a20 | -
RTOTAL3CRNCPT2: R group transport into the mitochondria | CoA + rtotal3crn c -> l-carnitine + rtotal3coa c | mitochondrion | - | Cpt2 | -
RTOTALCRNCPT1: carnitine fatty-acyl transferase | rtotalcoa c + l-carnitine <-> CoA + rtotalcrn | cytosol | - | Cpt1c or Cpt1b or Cpt1a | -
RTOTALCRNt: R group transport into the mitochondria | rtotalcrn [cytosol] -> rtotalcrn [mitochondrion] | several | - | Slc25a20 | -
RTOTALCRNCPT2: R group transport into the mitochondria | CoA + rtotalcrn -> l-carnitine + rtotalcoa | mitochondrion | - | Cpt2 | -
STRDNCCPT1: carnitine O-palmitoyltransferase | l-carnitine + stearidonyl coenzyme a <-> CoA + stearidonyl carnitine | cytosol | - | Cpt1c or Cpt1b or Cpt1a | -
STRDNCCRNt: transport into the mitochondria (carnitine) | stearidonyl carnitine [cytosol] -> stearidonyl carnitine [mitochondrion] | several | - | Slc25a20 | -
STRDNCCPT2: carnitine transferase | CoA + stearidonyl carnitine -> l-carnitine + stearidonyl coenzyme a | mitochondrion | - | Cpt2 | -
TETPENT3CPT1: carnitine O-palmitoyltransferase | l-carnitine + tetracosapentaenoyl coenzyme a, n-3 <-> CoA + tetracosapentaenoyl carnitine 3 | cytosol | - | Cpt1c or Cpt1b or Cpt1a | -
TETPENT3CRNt: transport into the mitochondria (carnitine) | tetracosapentaenoyl carnitine 3 [cytosol] -> tetracosapentaenoyl carnitine 3 [mitochondrion] | several | - | Slc25a20 | -
TETPENT3CPT2: carnitine transferase | CoA + tetracosapentaenoyl carnitine 3 -> l-carnitine + tetracosapentaenoyl coenzyme a, n-3 | mitochondrion | - | Cpt2 | -
TETPENT6CPT1: carnitine O-palmitoyltransferase | l-carnitine + tetracosapentaenoyl coenzyme a, n-6 <-> CoA + tetracosapentaenoyl carnitine 6 | cytosol | - | Cpt1c or Cpt1b or Cpt1a | -
TETPENT6CRNt: transport into the mitochondria (carnitine) | tetracosapentaenoyl carnitine 6 [cytosol] -> tetracosapentaenoyl carnitine 6 [mitochondrion] | several | - | Slc25a20 | -
TETPENT6CPT2: carnitine transferase | CoA + tetracosapentaenoyl carnitine 6 -> l-carnitine + tetracosapentaenoyl coenzyme a, n-6 | mitochondrion | - | Cpt2 | -
ACOAD245n6m: acyl-CoA dehydrogenase (n-6,C24:5) | FAD + tetracosapentaenoyl coenzyme a, n-6 -> FADH2 + (6Z,9Z,12Z,15Z)-tetracosahexaenoyl-CoA | mitochondrion | - | Acadvl | -
3HAD245n6m: 3-hydroxyacyl-CoA dehydratase (n-6,C24:5) | h2o + (6Z,9Z,12Z,15Z)-tetracosahexaenoyl-CoA <-> (S)-3-hydroxy-(6Z,9Z,12Z,15Z,18Z)-tetracosapentaenoyl-CoA | mitochondrion | - | Hadha | -
3HDH245n6m: 3-hydroxyacyl-CoA dehydrogenase (n-6,C24:5) | NAD+ + (S)-3-hydroxy-(6Z,9Z,12Z,15Z,18Z)-tetracosapentaenoyl-CoA -> H+ + NADH + (6Z,9Z,12Z,15Z,18Z)-3-oxotetracosapentaenoyl-CoA(4-) | mitochondrion | - | Hadha | -
ACACT245n6m: acetyl-CoA C-acyltransferase (n-6,C24:5) | CoA + (6Z,9Z,12Z,15Z,18Z)-3-oxotetracosapentaenoyl-CoA(4-) -> acetyl-coa + docosa-4,7,10,13,16-pentaenoyl coenzyme a | mitochondrion | - | Acaa2 or Hadhb | -
TETTET6CPT1: carnitine O-palmitoyltransferase | l-carnitine + tetracosatetraenoyl coenzyme a <-> CoA + tetracosatetraenoyl carnitine | cytosol | - | Cpt1c or Cpt1b or Cpt1a | -
TETTET6CRNt: transport into the mitochondria (carnitine) | tetracosatetraenoyl carnitine [cytosol] -> tetracosatetraenoyl carnitine [mitochondrion] | several | - | Slc25a20 | -
TETTET6CPT2: carnitine transferase | CoA + tetracosatetraenoyl carnitine -> l-carnitine + tetracosatetraenoyl coenzyme a | mitochondrion | - | Cpt2 | -
ACOAD244n6m: acyl-CoA dehydrogenase (n-6,C24:4) | FAD + tetracosatetraenoyl coenzyme a -> FADH2 + 2-trans-9,12,15,18-all-cis-tetracosapentaenoyl-coa | mitochondrion | - | Acadvl | -
3HAD244n6m: 3-hydroxyacyl-CoA dehydratase (n-6,C24:4) | h2o + 2-trans-9,12,15,18-all-cis-tetracosapentaenoyl-coa <-> 3(s)-hydroxy-tetracosa-12,15,18,21-all-cis-tetraenoyl-coa | mitochondrion | - | Hadha | -
3HDH244n6m: 3-hydroxyacyl-CoA dehydrogenase (n-6,C24:4) | NAD+ + 3(s)-hydroxy-tetracosa-12,15,18,21-all-cis-tetraenoyl-coa -> H+ + NADH + 3-oxo-tetracosa-9,12,15,18-all-cis-tetraenoyl-coa | mitochondrion | - | Hadha | -
ACACT244n6m: acetyl-CoA C-acyltransferase (n-6,C24:4) | CoA + 3-oxo-tetracosa-9,12,15,18-all-cis-tetraenoyl-coa -> acetyl-coa + adrenyl coenzyme a | mitochondrion | - | Acaa2 or Hadhb | -
TMNDNCCPT1: carnitine O-palmitoyltransferase | l-carnitine + timnodonyl coenzyme a <-> CoA + O-timnodonyl-L-carnitine | cytosol | - | Cpt1b or Cpt1a or Cpt1c or Cpt2 | -
TMNDNCCRNt: transport into the mitochondria (carnitine) | O-timnodonyl-L-carnitine [cytosol] -> O-timnodonyl-L-carnitine [mitochondrion] | several | - | Slc25a20 | -
TMNDNCCPT2: carnitine transferase | CoA + O-timnodonyl-L-carnitine -> l-carnitine + timnodonyl coenzyme a | mitochondrion | - | Cpt2 | -
HMR_0350: acyl-CoA thioesterase (C18:32) | h2o + (9Z,12Z,15Z-Octadecatrienoyl) coenzyme A -> H+ + CoA + alpha-linolenic acid, c18:3, n-3 | cytosol | - | Acot7 or Acot11 or Acot13 or LOC100773433 | -
FACOAL1832: fatty-acid--CoA ligase | atp c10h12n5o13p3 + CoA + alpha-linolenic acid, c18:3, n-3 -> amp c10h12n5o7p + diphosphate + (9Z,12Z,15Z-Octadecatrienoyl) coenzyme A | cytosol | 6.2.1.3 | Acsl1 or Acsl3 or Acsbg1 or Acsl4 or Acsl6 or LOC100772169 or Acsbg2 or Acsl5 or LOC100773414 or Slc27a3 | -
HMR_2472: HMR 2472 | H+ + o2 + NADPH + (9Z,12Z,15Z-Octadecatrienoyl) coenzyme A -> 2 h2o + NADP+ + stearidonyl coenzyme a | cytosol | - | Fads2 or Fads1 or Fads3 | -
FACOAL184: fatty-acid--CoA ligase | atp c10h12n5o13p3 + CoA + stearidonic acid c18:4, n-3 <-> amp c10h12n5o7p + diphosphate + stearidonyl coenzyme a | cytosol | - | Acsl1 or Acsl3 or Acsbg1 or Acsl4 or Acsl6 or LOC100772169 or Acsbg2 or Acsl5 or LOC100773414 or Slc27a3 | -
HMR_0354: acyl-CoA thioesterase (C18:4) | h2o + stearidonyl coenzyme a -> H+ + CoA + stearidonic acid c18:4, n-3 | cytosol | - | Acot7 or Acot11 or Acot13 or LOC100773433 | -
r1254: Long-Chain-Fatty-Acid---Coa Ligase | atp c10h12n5o13p3 + 8 H+ + CoA + stearidonic acid c18:4, n-3 -> amp c10h12n5o7p + diphosphate + stearoyl-coa (n-c18:0coa) | cytosol | - | Slc27a1 or Slc27a4 or Acsl4 or Acsl3 or Acsbg2 or Slc27a2 or Acsl1 or Acsl6 or Acsl5 or Acsbg1 or Slc27a3 | -
RE3110C: RE3110 | H+ + stearidonyl coenzyme a + malonyl coa c24h33n7o19p3s -> co2 + CoA + 3-oxo-eicosa-8,11,14,17-all-cis-tetraenoyl-coa | cytosol | - | Elovl4 or LOC100763438 or Elovl5 or Elovl2 | -
RE3112C: RE3112 | H+ + NADPH + 3-oxo-eicosa-8,11,14,17-all-cis-tetraenoyl-coa <-> NADP+ + 3(s)-hydroxy-all-cis-8,11,14,17-eicosatetraenoyl-coa | cytosol | - | - | -
RE3113C: RE3113 | 3(s)-hydroxy-all-cis-8,11,14,17-eicosatetraenoyl-coa <-> h2o + eicosa-2e,8z,11z,14z,17z-pentaenoyl-coa | cytosol | - | - | -
RE3106C: RE3106 | H+ + NADPH + eicosa-2e,8z,11z,14z,17z-pentaenoyl-coa <-> NADP+ + eicosatetranoyl coenzyme a | cytosol | - | - | -
HMR_0358: Palmitoyl Coenzyme A Hydrolase | h2o + eicosatetranoyl coenzyme a -> H+ + CoA + eicosatetranoic acid | cytosol | - | LOC100753222 or LOC100753824 or Acot7 or Baat or LOC100756541 or Them5 or Them4 or LOC100772859 or LOC100773433 or LOC118238884 | -
FACOAL2042: fatty-acid--CoA ligase | atp c10h12n5o13p3 + CoA + eicosatetranoic acid -> amp c10h12n5o7p + diphosphate + eicosatetranoyl coenzyme a | cytosol | - | Acsl1 or Acsl3 or Acsl4 or Acsl5 or Acsl6 or Acsbg1 or Slc27a6 | -
HMR_2484: HMR 2484 | H+ + o2 + NADPH + eicosatetranoyl coenzyme a -> 2 h2o + NADP+ + timnodonyl coenzyme a | cytosol | - | Fads2 or Fads1 or Fads3 | -
HMR_0362: Palmitoyl Coenzyme A Hydrolase | h2o + timnodonyl coenzyme a -> H+ + CoA + 5,8,11,14,17-eicosapentenoic acid | cytosol | - | LOC100753222 or LOC100753824 or Acot7 or Baat or LOC100756541 or Them5 or Them4 or LOC100772859 or LOC100773433 or LOC118238884 | -
FACOAL205: fatty-acid--CoA ligase | atp c10h12n5o13p3 + CoA + 5,8,11,14,17-eicosapentenoic acid -> amp c10h12n5o7p + diphosphate + timnodonyl coenzyme a | cytosol | - | Acsl1 or Acsl3 or Acsl4 or Acsl5 or Acsl6 or Acsbg1 or Slc27a6 | -
RE3120C: RE3120 | H+ + timnodonyl coenzyme a + malonyl coa c24h33n7o19p3s -> co2 + CoA + 3-oxo-docosa-7,10,13,16,19-all-cis-pentaenoyl-coa | cytosol | - | Elovl4 or LOC100763438 or Elovl5 or Elovl2 | -
RE3121C: RE3121 | H+ + NADPH + 3-oxo-docosa-7,10,13,16,19-all-cis-pentaenoyl-coa <-> NADP+ + 3(s)-hydroxy-docosa-7,10,13,16,19-all-cis-pentaenoyl-coa | cytosol | - | - | -
RE3122C: RE3122 | 3(s)-hydroxy-docosa-7,10,13,16,19-all-cis-pentaenoyl-coa <-> h2o + 2-trans-7,10,13,16,19-all-cis-docosahexaenoyl-coa | cytosol | - | - | -
RE3119C: RE3119 | H+ + NADPH + 2-trans-7,10,13,16,19-all-cis-docosahexaenoyl-coa <-> NADP+ + clupanodonyl coa | cytosol | - | - | -
HMR_0366: Palmitoyl Coenzyme A Hydrolase | h2o + clupanodonyl coa -> H+ + CoA + clupanodonic acid | cytosol | - | LOC100753222 or LOC100753824 or Acot7 or Baat or LOC100756541 or Them5 or Them4 or LOC100772859 or LOC100773433 or LOC118238884 | -
FACOAL2252: fatty-acid--CoA ligase | atp c10h12n5o13p3 + CoA + clupanodonic acid -> amp c10h12n5o7p + diphosphate + clupanodonyl coa | cytosol | - | Acsl1 or Acsl3 or Slc27a2 or Slc27a2 or Acsl4 or Acsl6 or LOC100772169 or Acsbg2 or Acsl5 or LOC100773414 | -
HMR_2581: Prostaglandin-Endoperoxide Synthase | H+ + 2 o2 + NADPH + 5,8,11,14,17-eicosapentenoic acid -> h2o + NADP+ + pgh3 | cytosol | - | Ptgs2 or Ptgs1 or Tbcb | -
RE3170C: RE3170 | H+ + eicosatetranoyl coenzyme a + malonyl coa c24h33n7o19p3s -> co2 + CoA + 3-oxo-docosa-10,13,16,19-all-cis-tetraenoyl-coa | cytosol | - | Elovl4 or LOC100763438 or Elovl5 or Elovl2 | -
RE3171C: RE3171 | H+ + NADPH + 3-oxo-docosa-10,13,16,19-all-cis-tetraenoyl-coa <-> NADP+ + 3(s)-hydroxy-docosa-10,13,16,19-all-cis-tetraenoyl-coa | cytosol | - | - | -
RE3172C: RE3172 | 3(s)-hydroxy-docosa-10,13,16,19-all-cis-tetraenoyl-coa <-> h2o + trans,cis,cis,cis,cis-2,10,13,16,19-docosapentaenoyl-coa | cytosol | - | - | -
RE3169C: RE3169 | H+ + NADPH + trans,cis,cis,cis,cis-2,10,13,16,19-docosapentaenoyl-coa <-> NADP+ + all-cis-10,13,16,19-docosatetraenoyl-coa | cytosol | - | - | -
HMR_0389: Long-Chain-Fatty-Acid Coenzyme A Ligase | atp c10h12n5o13p3 + CoA + 10z,13z,16z,19z-docosatetraenoic acid <-> amp c10h12n5o7p + diphosphate + all-cis-10,13,16,19-docosatetraenoyl-coa | cytosol | - | Acsl4 or Acsbg1 or Acsl3 or Acsbg2 or Slc27a2 or Acsl1 or Acsl6 or Acsl5 | -
HMR_0390: Palmitoyl Coenzyme A Hydrolase | h2o + all-cis-10,13,16,19-docosatetraenoyl-coa -> H+ + CoA + 10z,13z,16z,19z-docosatetraenoic acid | cytosol | - | LOC100753222 or LOC100753824 or Acot7 or Baat or LOC100756541 or Them5 or Them4 or LOC100772859 or LOC100773433 or LOC118238884 | -
RE3174C: RE3174 | H+ + malonyl coa c24h33n7o19p3s + all-cis-10,13,16,19-docosatetraenoyl-coa -> co2 + CoA + 3-oxo-tetracosa-12,15,18,21-all-cis-tetraenoyl-coa | cytosol | - | Elovl4 or LOC100763438 or Elovl5 or Elovl2 | -
HMR_2530: Very-Long-Chain 3-Oxoacyl Coenzyme A Synthase | H+ + (9Z,12Z,15Z-Octadecatrienoyl) coenzyme A + malonyl coa c24h33n7o19p3s -> co2 + CoA + 3-oxoeicosa-cis,cis,cis-11,14,17-trienoyl coenzyme a | cytosol | - | Elovl5 or Elovl1 or Elovl4 or Elovl3 or Elovl7 or LOC100763438 or Elovl2 | -
HMR_2533: Very-Long-Chain 3-Oxoacyl Coenzyme A Reductase | H+ + NADPH + 3-oxoeicosa-cis,cis,cis-11,14,17-trienoyl coenzyme a -> NADP+ + (3s)-hydroxy-eicosa-cis,cis,cis-11,14,17-trienoyl coenzyme a | cytosol | - | Hsd17b12 | -
HMR_2535: Very-Long-Chain (3R)-3-Hydroxyacyl Coenzyme A Dehydratase | (3s)-hydroxy-eicosa-cis,cis,cis-11,14,17-trienoyl coenzyme a -> h2o + trans,cis,cis,cis-2,11,14,17-eicosatetraenoyl coenzyme a | cytosol | - | Hacd3 or Higd2a or Hacd1 or Hacd4 or Hacd2 | -
HMR_2537: Very-Long-Chain Enoyl Coenzyme A Reductase | H+ + NADPH + trans,cis,cis,cis-2,11,14,17-eicosatetraenoyl coenzyme a -> NADP+ + 11z,14z,17z-eicosatrienoyl coenzyme a | cytosol | - | Tecr or Tecrl | -
HMR_0381: Long-Chain-Fatty-Acid Coenzyme A Ligase | atp c10h12n5o13p3 + CoA + 11z,14z,17z-eicosatrienoic acid <-> amp c10h12n5o7p + diphosphate + 11z,14z,17z-eicosatrienoyl coenzyme a | cytosol | - | Acsl4 or Acsbg1 or Acsl3 or Acsbg2 or Slc27a2 or Acsl1 or Acsl6 or Acsl5 | -
HMR_0382: Palmitoyl Coenzyme A Hydrolase | h2o + 11z,14z,17z-eicosatrienoyl coenzyme a -> H+ + CoA + 11z,14z,17z-eicosatrienoic acid | cytosol | - | LOC100753222 or LOC100753824 or Acot7 or Baat or LOC100756541 or Them5 or Them4 or LOC100772859 or LOC100773433 or LOC118238884 | -
HMR_2540: Very-Long-Chain 3-Oxoacyl Coenzyme A Synthase | H+ + malonyl coa c24h33n7o19p3s + 11z,14z,17z-eicosatrienoyl coenzyme a -> co2 + CoA + 3-oxo-docosa-13,16,19-all-cis-trienoyl coenzyme a | cytosol | - | Elovl5 or Elovl1 or Elovl4 or Elovl3 or Elovl7 or LOC100763438 or Elovl2 | -
HMR_2541: Very-Long-Chain 3-Oxoacyl Coenzyme A Reductase | H+ + NADPH + 3-oxo-docosa-13,16,19-all-cis-trienoyl coenzyme a -> NADP+ + 3(s)-hydroxy-docosa-13,16,19-all-cis-trienoyl coenzyme a | cytosol | - | Hsd17b12 | -
HMR_2542: Very-Long-Chain (3R)-3-Hydroxyacyl Coenzyme A Dehydratase | 3(s)-hydroxy-docosa-13,16,19-all-cis-trienoyl coenzyme a -> h2o + trans,cis,cis,cis-2,13,16,19-docosatetraenoyl coenzyme a | cytosol | - | Hacd3 or Higd2a or Hacd1 or Hacd4 or Hacd2 | -
HMR_2543: Very-Long-Chain Enoyl Coenzyme A Reductase | H+ + NADPH + trans,cis,cis,cis-2,13,16,19-docosatetraenoyl coenzyme a -> NADP+ + 13z,16z,19z-docosatrienoyl coenzyme a | cytosol | - | Tecr or Tecrl | -
HMR_0385: Long-Chain-Fatty-Acid Coenzyme A Ligase | atp c10h12n5o13p3 + CoA + 13z,16z,19z-docosatrienoic acid <-> amp c10h12n5o7p + diphosphate + 13z,16z,19z-docosatrienoyl coenzyme a | cytosol | - | Acsl4 or Acsbg1 or Acsl3 or Acsbg2 or Slc27a2 or Acsl1 or Acsl6 or Acsl5 | -
HMR_0386: Palmitoyl Coenzyme A Hydrolase | h2o + 13z,16z,19z-docosatrienoyl coenzyme a -> H+ + CoA + 13z,16z,19z-docosatrienoic acid | cytosol | - | LOC100753222 or LOC100753824 or Acot7 or Baat or LOC100756541 or Them5 or Them4 or LOC100772859 or LOC100773433 or LOC118238884 | -
ACOATE1811: acyl-coenzyme A thioesterase (n-C18:1CoA) | h2o + cis-vaccenoyl CoA -> H+ + CoA + vaccenic acid | cytosol | - | Acot7 or Acot11 or Acot13 or Acot12 or Them4 | -
FACOAL1812: fatty-acid--CoA ligase (n-C18:12) | atp c10h12n5o13p3 + CoA + vaccenic acid -> amp c10h12n5o7p + diphosphate + cis-vaccenoyl CoA | cytosol | - | Acsl1 or Acsl3 or Acsbg1 or Acsl4 or Acsl6 or LOC100772169 or Acsbg2 or Acsl5 or LOC100773414 or Slc27a3 | -
HMR_2342: Very-Long-Chain 3-Oxoacyl Coenzyme A Synthase | H+ + cis-vaccenoyl CoA + malonyl coa c24h33n7o19p3s -> co2 + CoA + (13Z)-3-oxoicosenoyl-CoA(4-) | cytosol | - | Elovl5 or Elovl1 or Elovl4 or Elovl3 or Elovl7 or LOC100763438 or Elovl2 | -
HMR_2343: Very-Long-Chain 3-Oxoacyl Coenzyme A Reductase | H+ + NADPH + (13Z)-3-oxoicosenoyl-CoA(4-) -> NADP+ + 3(s)-hydroxy-13-cis-eicosenoyl coenzyme a | cytosol | - | Hsd17b12 | -
HMR_2344: Very-Long-Chain (3R)-3-Hydroxyacyl Coenzyme A Dehydratase | 3(s)-hydroxy-13-cis-eicosenoyl coenzyme a -> h2o + trans,cis-2,13-eicosadienoyl coenzyme a | cytosol | - | Hacd3 or Higd2a or Hacd1 or Hacd4 or Hacd2 | -
HMR_2345: Very-Long-Chain Enoyl Coenzyme A Reductase | H+ + NADPH + trans,cis-2,13-eicosadienoyl coenzyme a -> NADP+ + 13z-eicosenoyl coenzyme a | cytosol | - | Tecr or Tecrl | -
HMR_0289: Long-Chain-Fatty-Acid Coenzyme A Ligase | atp c10h12n5o13p3 + CoA + 13z-eicosenoic acid <-> amp c10h12n5o7p + diphosphate + 13z-eicosenoyl coenzyme a | cytosol | - | Acsl4 or Acsbg1 or Acsl3 or Acsbg2 or Slc27a2 or Acsl1 or Acsl6 or Acsl5 | -
HMR_0290: Palmitoyl Coenzyme A Hydrolase | h2o + 13z-eicosenoyl coenzyme a -> H+ + CoA + 13z-eicosenoic acid | cytosol | - | LOC100753222 or LOC100753824 or Acot7 or Baat or LOC100756541 or Them5 or Them4 or LOC100772859 or LOC100773433 or LOC118238884 | -
HMR_0192: Long-Chain-Fatty-Acid Coenzyme A Ligase | atp c10h12n5o13p3 + CoA + tridecanoic acid <-> amp c10h12n5o7p + diphosphate + tridecanoyl coenzyme a | cytosol | - | Acsl4 or Acsbg1 or Acsl3 or Acsbg2 or Slc27a2 or Acsl1 or Acsl6 or Acsl5 | -
HMR_0193: Palmitoyl Coenzyme A Hydrolase | h2o + tridecanoyl coenzyme a -> H+ + CoA + tridecanoic acid | cytosol | - | LOC100753222 or LOC100753824 or Acot7 or Baat or LOC100756541 or Them5 or Them4 or LOC100772859 or LOC100773433 or LOC118238884 | -
RE0578C: acyl-CoA thioesterase (C22:0) | h2o + docosanoyl coenzyme a -> H+ + CoA + behenate, docosanoate | cytosol | - | Acot7 or Acot11 or Acot13 or LOC100773433 or Acot6 | -
RE0577C: acyl-CoA thioesterase (C20:0) | h2o + arachidyl coenzyme a -> H+ + CoA + arachidic acid | cytosol | - | Acot7 or Acot13 or LOC100773433 | -
FACOAL200: fatty-acid--CoA ligase | atp c10h12n5o13p3 + CoA + arachidic acid -> amp c10h12n5o7p + diphosphate + arachidyl coenzyme a | cytosol | - | Acsl1 or Acsl3 or Acsl4 or Acsl5 or Acsl6 or Acsbg2 or LOC100773414 | -
HMR_2190: Very-Long-Chain 3-Oxoacyl Coenzyme A Synthase | H+ + palmitoyl-coa (n-c16:0coa) + malonyl coa c24h33n7o19p3s -> co2 + CoA + 3-oxooctadecanoyl-coa(4-) | cytosol | - | LOC100763438 or Elovl1 or Elovl7 | -
HMR_2286: BiGGRxn48 | H+ + o2 + NADPH + palmitoyl-coa (n-c16:0coa) <-> 2 h2o + NADP+ + hexadec-2-enoyl-CoA | cytosol | - | LOC100751184 or Scd5 | -
FACOAL161: fatty-acid--CoA ligase (hexadecenoate) | atp c10h12n5o13p3 + CoA + hexadecenoate (n-c16:1) <-> amp c10h12n5o7p + diphosphate + hexadec-2-enoyl-CoA | cytosol | - | Acsl1 or Acsl3 or Acsbg1 or Acsl4 or Acsl6 or LOC100772169 or Acsbg2 or Acsl5 or LOC100773414 or Slc27a3 | -
HMR_0230: acyl-CoA thioesterase (C16:1) | h2o + hexadec-2-enoyl-CoA -> H+ + CoA + hexadecenoate (n-c16:1) | cytosol | - | Acot7 or Acot11 or Acot13 or LOC100773433 | -
r1252: EC:6.2.1.3 | atp c10h12n5o13p3 + CoA + hexadecenoate (n-c16:1) -> amp c10h12n5o7p + diphosphate + trans-hexadec-2-enoyl-coa | cytosol | - | Acsl4 or Acsl3 or Acsbg2 or Slc27a2 or Acsl1 or Acsl6 or Acsl5 | -
RE3241C: RE3241 | H+ + hexadec-2-enoyl-CoA + malonyl coa c24h33n7o19p3s -> co2 + CoA + 3-oxo-(9Z)-octadecenoyl-CoA | cytosol | - | Elovl4 or LOC100763438 or Elovl5 or Elovl2 | -
RE3242C: RE3242 | H+ + NADPH + 3-oxo-(9Z)-octadecenoyl-CoA <-> NADP+ + (S)-3-hyroxy-(9Z)-octadecenoyl-CoA | cytosol | - | - | -
RE3243C: RE3243 | (S)-3-hyroxy-(9Z)-octadecenoyl-CoA <-> h2o + (2E,9Z)-octadecadienoyl-CoA(4-) | cytosol | - | - | -
RE3244C: RE3244 | H+ + NADPH + (2E,9Z)-octadecadienoyl-CoA(4-) <-> NADP+ + octadecenoyl-coa (n-c18:1coa) | cytosol | - | - | -
HMR_2359: HMR 2359 | H+ + o2 + NADPH + octadecenoyl-coa (n-c18:1coa) -> 2 h2o + NADP+ + 6Z,9Z-octadecadienoyl-CoA | cytosol | - | Fads2 or Fads1 or Fads3 | -
HMR_0276: acyl-CoA thioesterase (C18:22) | h2o + 6Z,9Z-octadecadienoyl-CoA -> H+ + CoA + linoelaidic acid (all trans c18:2) | cytosol | - | Acot7 or Acot11 or Acot13 or LOC100773433 | -
FACOAL1822: fatty-acid--CoA ligase | atp c10h12n5o13p3 + CoA + linoelaidic acid (all trans c18:2) -> amp c10h12n5o7p + diphosphate + 6Z,9Z-octadecadienoyl-CoA | cytosol | - | Acsl1 or Acsl3 or Acsbg1 or Acsl4 or Acsl6 or LOC100772169 or Acsbg2 or Acsl5 or LOC100773414 or Slc27a3 | -
HMR_2361: Very-Long-Chain 3-Oxoacyl Coenzyme A Synthase | H+ + malonyl coa c24h33n7o19p3s + 6Z,9Z-octadecadienoyl-CoA -> co2 + CoA + 3-oxo-eicosadienoyl coenzyme a | cytosol | - | Elovl5 or Elovl1 or Elovl4 or Elovl3 or Elovl7 or LOC100763438 or Elovl2 | -
HMR_2362: Very-Long-Chain 3-Oxoacyl Coenzyme A Reductase | H+ + NADPH + 3-oxo-eicosadienoyl coenzyme a -> NADP+ + 3(s)-hydroxy-3-oxo-eicosadienoyl coenzyme a | cytosol | - | Hsd17b12 | -
HMR_2363: Very-Long-Chain (3R)-3-Hydroxyacyl Coenzyme A Dehydratase | 3(s)-hydroxy-3-oxo-eicosadienoyl coenzyme a -> h2o + trans,cis-2,8,11-eicosatrienoyl coenzyme a | cytosol | - | Hacd3 or Higd2a or Hacd1 or Hacd4 or Hacd2 | -
HMR_2364: Very-Long-Chain Enoyl Coenzyme A Reductase | H+ + NADPH + trans,cis-2,8,11-eicosatrienoyl coenzyme a -> NADP+ + 8z,11z-eicosadienoyl coenzyme a | cytosol | - | Tecr or Tecrl | -
HMR_0301: Long-Chain-Fatty-Acid Coenzyme A Ligase | atp c10h12n5o13p3 + CoA + 8z,11z-eicosadienoic acid <-> amp c10h12n5o7p + diphosphate + 8z,11z-eicosadienoyl coenzyme a | cytosol | - | Acsl4 or Acsbg1 or Acsl3 or Acsbg2 or Slc27a2 or Acsl1 or Acsl6 or Acsl5 | -
HMR_0302: Palmitoyl Coenzyme A Hydrolase | h2o + 8z,11z-eicosadienoyl coenzyme a -> H+ + CoA + 8z,11z-eicosadienoic acid | cytosol | - | LOC100753222 or LOC100753824 or Acot7 or Baat or LOC100756541 or Them5 or Them4 or LOC100772859 or LOC100773433 or LOC118238884 | -
HMR_2365: HMR 2365 | H+ + o2 + NADPH + 8z,11z-eicosadienoyl coenzyme a -> 2 h2o + NADP+ + 5z,8z,11z-eicosatrienoyl coenzyme a | cytosol | - | Fads2 or Fads1 or Fads3 | -
HMR_0305: Long-Chain-Fatty-Acid Coenzyme A Ligase | atp c10h12n5o13p3 + CoA + 5z,8z,11z-eicosatrienoic acid <-> amp c10h12n5o7p + H+ + diphosphate + 5z,8z,11z-eicosatrienoyl coenzyme a | cytosol | - | Acsl4 or Acsbg1 or Acsl3 or Acsbg2 or Slc27a2 or Acsl1 or Acsl6 or Acsl5 | -
HMR_0306: Palmitoyl Coenzyme A Hydrolase | h2o + 5z,8z,11z-eicosatrienoyl coenzyme a -> CoA + 5z,8z,11z-eicosatrienoic acid | cytosol | - | LOC100753222 or LOC100753824 or Acot7 or Baat or LOC100756541 or Them5 or Them4 or LOC100772859 or LOC100773433 or LOC118238884 | -
RE3224C: RE3224 | H+ + octadecenoyl-coa (n-c18:1coa) + malonyl coa c24h33n7o19p3s -> co2 + CoA + (11Z)-3-oxoicosa-11-enoyl-CoA | cytosol | - | Elovl4 or LOC100763438 or Elovl5 or Elovl2 | -
RE3227C: RE3227 | H+ + NADPH + (11Z)-3-oxoicosa-11-enoyl-CoA <-> NADP+ + 3(s)-hydroxy-11-cis-eicosenoyl-coa | cytosol | - | - | -
RE3228C: RE3228 | 3(s)-hydroxy-11-cis-eicosenoyl-coa <-> h2o + trans,cis-2,11-eicosadienoyl-coa | cytosol | - | - | -
RE3229C: RE3229 | H+ + NADPH + trans,cis-2,11-eicosadienoyl-coa <-> NADP+ + 11-cis-eicosenoyl-coa | cytosol | - | - | -
HMR_0293: Long-Chain-Fatty-Acid Coenzyme A Ligase | atp c10h12n5o13p3 + CoA + 11-cis-eicosenoate <-> amp c10h12n5o7p + diphosphate + 11-cis-eicosenoyl-coa | cytosol | - | Acsl4 or Acsbg1 or Acsl3 or Acsbg2 or Slc27a2 or Acsl1 or Acsl6 or Acsl5 | -
RE3225C: RE3225 | H+ + malonyl coa c24h33n7o19p3s + 11-cis-eicosenoyl-coa -> co2 + CoA + 3-oxo-13cis-docosenoyl-coa | cytosol | - | Elovl4 or LOC100763438 or Elovl5 or Elovl2 | -
RE3230C: RE3230 | H+ + NADPH + 3-oxo-13cis-docosenoyl-coa <-> NADP+ + 3(s)-hydroxy-13cis-docosenoyl-coa | cytosol | - | - | -
RE3231C: RE3231 | 3(s)-hydroxy-13cis-docosenoyl-coa <-> h2o + trans,cis-2,13-docosadienoyl-coa | cytosol | - | - | -
RE3232C: RE3232 | H+ + NADPH + trans,cis-2,13-docosadienoyl-coa <-> NADP+ + Docosenoyl-CoA | cytosol | - | - | -
RE3226C: RE3226 | H+ + Docosenoyl-CoA + malonyl coa c24h33n7o19p3s -> co2 + CoA + 3-oxo-cis-15-tetracosaenoyl-coa | cytosol | - | Elovl4 or LOC100763438 or Elovl5 or Elovl2 | -
RE3234C: RE3234 | H+ + NADPH + 3-oxo-cis-15-tetracosaenoyl-coa <-> NADP+ + 3(s)-hydroxy-cis-15-tetracosaenoyl-coa | cytosol | - | - | -
RE3235C: RE3235 | 3(s)-hydroxy-cis-15-tetracosaenoyl-coa <-> h2o + trans,cis-2,15-tetracosadienoyl-coa | cytosol | - | - | -